A KEGG organism pathway
Organism: Rhodococcus erythropolis PR4 (Prokaryotes > Bacteria > Actinomycetota > Rhodococcus)
Derived from the reference map by orthology, which does not show that the pathway is active here.

Reaction sequence 1:
Step 1: D-Galactose <=> alpha-D-Galactose (R10619, EC 5.1.3.3). Catalysed by aldose 1-epimerase: RER_46130.
Step 2: alpha-D-Galactose => alpha-D-Galactose 1-phosphate. ATP + alpha-D-Galactose <=> ADP + alpha-D-Galactose 1-phosphate (R01092, EC 2.7.1.6). Catalysed by galactokinase: galK (RER_55410).
Step 3: alpha-D-Galactose 1-phosphate + UDP-glucose <=> UDP-alpha-D-galactose + D-Glucose 1-phosphate. UDP-glucose + alpha-D-Galactose 1-phosphate <=> D-Glucose 1-phosphate + UDP-alpha-D-galactose (R00955, EC 2.7.7.12). Catalysed by UDPglucose--hexose-1-phosphate uridylyltransferase: galT (RER_55400).
Step 4: UDP-alpha-D-galactose <=> UDP-glucose. UDP-glucose <=> UDP-alpha-D-galactose (R00291, EC 5.1.3.2). Catalysed by UDP-glucose 4-epimerase: RER_02510, RER_16360, galE (RER_28000), galE (RER_31180), RER_32860.

Further reactions:
* UDP-alpha-D-galactose <=> UDP-alpha-D-galactofuranose (R00505, EC 5.4.99.9). Catalysed by UDP-galactopyranose mutase: glf (RER_02110).
* D-Tagatose 6-phosphate <=> D-Tagatose 1,6-bisphosphate. D-Tagatose 6-phosphate + ATP <=> D-Tagatose 1,6-bisphosphate + ADP (R03236, EC 2.7.1.11). Catalysed by 6-phosphofructokinase 2: RER_33980; ATP-dependent phosphofructokinase / diphosphate-dependent phosphofructokinase: RER_23890.
* D-Tagatose 6-phosphate <=> D-Tagatose 1,6-bisphosphate. CTP + D-Tagatose 6-phosphate <=> CDP + D-Tagatose 1,6-bisphosphate (R03237, EC 2.7.1.11). Catalysed by 6-phosphofructokinase 2: RER_33980.
* D-Tagatose 6-phosphate <=> D-Tagatose 1,6-bisphosphate. UTP + D-Tagatose 6-phosphate <=> UDP + D-Tagatose 1,6-bisphosphate (R03238, EC 2.7.1.11). Catalysed by 6-phosphofructokinase 2: RER_33980.
* D-Tagatose 6-phosphate <=> D-Tagatose 1,6-bisphosphate. ITP + D-Tagatose 6-phosphate <=> IDP + D-Tagatose 1,6-bisphosphate (R03239, EC 2.7.1.11). Catalysed by 6-phosphofructokinase 2: RER_33980.
* alpha-D-Glucose <=> alpha-D-Glucose 6-phosphate. ATP + alpha-D-Glucose <=> ADP + alpha-D-Glucose 6-phosphate (R01786, EC 2.7.1.2). Catalysed by glucokinase: RER_09480, RER_11050, glk (RER_35810).
* Sucrose => D-Glucose + D-Fructose. Sucrose + H2O <=> D-Fructose + D-Glucose (R00801, EC 3.2.1.20). Catalysed by alpha-glucosidase: aglA (RER_38280).
* D-Glucose 1-phosphate <=> UDP-glucose. UTP + D-Glucose 1-phosphate <=> Diphosphate + UDP-glucose (R00289, EC 2.7.7.9). Catalysed by UTP--glucose-1-phosphate uridylyltransferase: galU (RER_13030), galU (RER_43890).
* D-Glucose 1-phosphate <=> alpha-D-Glucose 6-phosphate (R00959, EC 5.4.2.2). Catalysed by phosphoglucomutase: pgm (RER_23280).

This pathway is Galactose metabolism - Rhodococcus erythropolis PR4.
KEGG pathway rer00052
Class: Metabolism > Carbohydrate metabolism

Modules complete in this genome:
* Galactose degradation, Leloir pathway, galactose => alpha-D-glucose-1P (M00632)
* UDP-Gal biosynthesis, Gal => UDP-Gal (M00554)
* UDP-Galf biosynthesis, UDP-Glc => UDP-Galf (M01004)
